Sphingolipid metabolism in Toxoplasma gondii ME49
Subsystem of model_Tgondii_sampler (BioSystemsUM/merlinv4_paper), a genome-scale metabolic model of Toxoplasma gondii ME49. It holds 12 reactions and 11 genes.

1. Digalactosylceramide + H2O <=> Galactosylceramide + D-Galactose (R04019__in), EC 3.2.1.22
   Digalactosylceramide + H2O <=> D-Galactose + Galactosylceramide  (inside)
   Genes: TGME49_254880

2. Lactosylceramide + H2O <=> Glucosylceramide + D-Galactose (R03355__in), EC 3.2.1.23
   H2O + Lactosylceramide <=> Glucosylceramide + D-Galactose  (inside)
   Genes: TGME49_320588

3. Sphingosine 1-phosphate + H2O <=> Sphingosine + Orthophosphate (R06521__in), EC 3.1.3.4
   H2O + Sphingosine 1-phosphate <=> Sphingosine + Orthophosphate  (inside)
   Genes: TGME49_230690 or TGME49_247360

4. Acyl-CoA + Sphingosine <=> CoA + N-Acylsphingosine (R01496__in), EC 2.3.1.297, 2.3.1.298, 2.3.1.299, 2.3.1.291, 2.3.1.24
   Sphingosine + Acyl-CoA <=> N-Acylsphingosine + CoA  (inside)
   Genes: TGME49_283710 or TGME49_316450

5. Dihydroceramide + 2 Ferrocytochrome b5 + Oxygen + 2 H+ <=> N-Acylsphingosine + 2 Ferricytochrome b5 + 2 H2O (R06519__in), EC 1.14.19.17
   Oxygen + 2 H+ + 2 Ferrocytochrome b5 + Dihydroceramide <=> 2 H2O + 2 Ferricytochrome b5 + N-Acylsphingosine  (inside)
   Genes: TGME49_237200

6. Ceramide 1-phosphate + H2O <=> N-Acylsphingosine + Orthophosphate (R06522__in), EC 3.1.3.4
   H2O + Ceramide 1-phosphate <=> Orthophosphate + N-Acylsphingosine  (inside)
   Genes: TGME49_230690 or TGME49_247360

7. Sphingomyelin + H2O <=> N-Acylsphingosine + Choline phosphate (R02541__in), EC 3.1.4.12
   H2O + Sphingomyelin <=> Choline phosphate + N-Acylsphingosine  (inside)
   Genes: TGME49_226072 or TGME49_249030

8. N-Acylsphingosine + Phosphatidylcholine <=> Sphingomyelin + 1,2-Diacyl-sn-glycerol (R08969__in), EC 2.7.8.27
   N-Acylsphingosine + Phosphatidylcholine <=> 1,2-Diacyl-sn-glycerol + Sphingomyelin  (inside)
   Genes: TGME49_246490

9. Acyl-CoA + Sphingosyl-phosphocholine <=> CoA + Sphingomyelin (R02543__in), EC 2.3.1.24
   Sphingosyl-phosphocholine + Acyl-CoA <=> Sphingomyelin + CoA  (inside)
   Genes: TGME49_316450 or TGME49_283710

10. Sphinganine 1-phosphate + H2O <=> Sphinganine + Orthophosphate (R06520__in), EC 3.1.3.4
   H2O + Sphinganine 1-phosphate <=> Sphinganine + Orthophosphate  (inside)
   Genes: TGME49_230690 or TGME49_247360

11. Sphinganine + NADP+ <=> 3-Dehydrosphinganine + NADPH + H+ (R02978__in), EC 1.1.1.102
   Sphinganine + NADP+ <=> H+ + 3-Dehydrosphinganine + NADPH  (inside)
   Genes: TGME49_304470

12. Acyl-CoA + Sphinganine <=> CoA + Dihydroceramide (R06517__in), EC 2.3.1.297, 2.3.1.298, 2.3.1.299, 2.3.1.291, 2.3.1.24
   Sphinganine + Acyl-CoA <=> Dihydroceramide + CoA  (inside)
   Genes: TGME49_283710 or TGME49_316450